Inositol phosphate metabolism in Klebsiella pneumoniae hvKP1
Subsystem of AGORA2 Klebsiella pneumoniae hvKP1, a genome-scale metabolic model of Klebsiella pneumoniae hvKP1, version 2.01. It holds 17 reactions and 21 genes.
Reactions are grouped by the subsystem they have in other AGORA2 strains.

reaction | equation | compartment | EC | gene rule | PMID
1-Phosphatidyl-1D-Myo-Inositol-3, 4-Bisphosphate 4-Phosphohydrolase | H2O + 1-phosphatidyl-1D-myo-inositol 3,4-bisphosphate(5-) => 1-phosphatidyl-1D-myo-inositol 3-phosphate(3-) + phosphate | cytoplasm | 3.1.3.66 | G057_RS21060 | -
Phosphatidylinositol-3, 4, 5-Trisphosphate 3-Phosphatase | H2O + 1-phosphatidyl-1D-myo-inositol 3,4-bisphosphate(5-) => 1-phosphatidyl-1D-myo-inositol 4-phosphate(3-) + phosphate | cytoplasm | 3.1.3.67 | WP_004209895.1 | -
ATP:1-phosphatidyl-1D-myo-inositol-4-phosphate 5-phosphotransferase | ATP + 1-phosphatidyl-1D-myo-inositol 4-phosphate(3-) <=> ADP + H+ + phosphatidylinositol 4,5-bisphosphate | cytoplasm | - | WP_002920267.1 | -
Inositol-1, 3-Bisphosphate 3-Phosphatase | H2O + 1D-myo-Inositol 1,3-bisphosphate => 1D-myo-inositol 1-phosphate(2-) + phosphate | cytoplasm | 3.1.3.64 | WP_004209895.1 | -
Myo-Inositol 1-Phosphatase | H2O + 1D-myo-inositol 1-phosphate(2-) => myo-inositol + phosphate | cytoplasm | 3.1.3.25 | G057_RS23905 or G057_RS04605 or G057_RS20025 | -
inositol 2 dehydrogenase | myo-inositol + NAD+ => 2-Inosose + H+ + NADH | cytoplasm | 1.1.1.18 | G057_RS00920 or G057_RS23115 | -
2-Inosose dehydratase | 2-Inosose => D-2,3-Diketo 4-deoxy-epi-inositol + H2O | cytoplasm | 4.2.1.44 | G057_RS12760 or G057_RS14475 or G057_RS00915 | -
D-2,3-Diketo 4-deoxy-epi-inositol dehydratase | D-2,3-Diketo 4-deoxy-epi-inositol + H2O => 2-deoxy-5-keto-D-gluconic acid + H+ | cytoplasm | 3.7.1 | G057_RS00320 | -
5-deoxy-glucuronate isomerase (EC 5.3.1.-) | 5-Deoxy glucuronic acid <=> 2-deoxy-5-keto-D-gluconic acid | cytoplasm | 5.3.1.30 | G057_RS21400 or WP_004186731.1 | -
2-Deoxy-5-Keto-D-gluconate kinase | ATP + 2-deoxy-5-keto-D-gluconic acid => ADP + 6-phosphonato-5-dehydro-2-deoxy-D-gluconate(3-) + H+ | cytoplasm | 2.7.1.92 | (WP_004186731.1 or G057_RS21400) and G057_RS00315 | -
2-Deoxy-5-keto-D-gluconate 6-phosphate aldolase | 6-phosphonato-5-dehydro-2-deoxy-D-gluconate(3-) => Dihydroxyacetone phosphate + 3-oxopropanoate | cytoplasm | 4.1.2.29 | - | -
D-2,3-Dikety 4-deoxy-epi-inisitol dehydratase | D-2,3-Diketo 4-deoxy-epi-inositol + H2O => 5-Deoxy glucuronic acid + H+ | cytoplasm | 3.7.1.22 | G057_RS00320 or G057_RS02905 | -
Inositol-1, 4, 5-Trisphosphate 3-Kinase | ATP + 1D-myo-inositol 1,4,5-trisphosphate(6-) => ADP + H+ + 1D-myo-inositol 1,3,4,5-tetrakisphosphate(8-) | cytoplasm | - | WP_002898174.1 or G057_RS17855 | -
Inositol-3, 4-Bisphosphate 4-Phosphatase | H2O + 1D-myo-Inositol 3,4-bisphosphate => 1D-myo-inositol 3-phosphate(2-) + phosphate | cytoplasm | 3.1.3.66 | G057_RS21060 | -
Myo-Inositol 3-Phosphatase | H2O + 1D-myo-inositol 3-phosphate(2-) => myo-inositol + phosphate | cytoplasm | 3.1.3.25 | G057_RS20025 or G057_RS04605 or G057_RS23905 | -
Myo-Inositol 4-Phosphatase | H2O + 1D-myo-inositol 4-phosphate(2-) => myo-inositol + phosphate | cytoplasm | 3.1.3.25 | G057_RS23905 or G057_RS04605 or G057_RS20025 | -
myo-Inositol-hexakisphosphate 6-phosphohydrolase | H2O + myo-inositol hexakisphosphate(12-) <=> myo-inositol 1,3,4,5,6-pentakisphosphate(10-) + phosphate | cytoplasm | - | WP_004177487.1 or G057_RS00205 or G057_RS03440 | -